A KEGG organism pathway
Organism: Escherichia coli O127:H6 E2348/69 (EPEC) (Prokaryotes > Bacteria > Enterobacteria > Escherichia)
Projected from a reference pathway through KEGG orthologs, so not all of it need apply to this organism.

[Reactions]
* trans-3-Chloro-2-propene-1-ol => trans-3-Chloroallyl aldehyde. trans-3-Chloro-2-propene-1-ol + NAD+ <=> trans-3-Chloroallyl aldehyde + NADH + H+ (R05233, EC 1.1.1.1). Catalysed by S-(hydroxymethyl)glutathione dehydrogenase / alcohol dehydrogenase: frmA (E2348C_0303); acetaldehyde dehydrogenase / alcohol dehydrogenase: adhE (E2348C_1367); alcohol dehydrogenase, propanol-preferring: adhP (E2348C_1612); alcohol dehydrogenase: yiaY (E2348C_3839).
* cis-3-Chloro-2-propene-1-ol => cis-3-Chloroallyl aldehyde. cis-3-Chloro-2-propene-1-ol + NAD+ <=> cis-3-Chloroallyl aldehyde + NADH + H+ (R05234, EC 1.1.1.1). Catalysed by S-(hydroxymethyl)glutathione dehydrogenase / alcohol dehydrogenase: frmA; acetaldehyde dehydrogenase / alcohol dehydrogenase: adhE; alcohol dehydrogenase, propanol-preferring: adhP; alcohol dehydrogenase: yiaY.

Name of this pathway: Chloroalkane and chloroalkene degradation - Escherichia coli O127:H6 E2348/69 (EPEC)
KEGG pathway ecg00625
Class: Metabolism > Xenobiotics biodegradation and metabolism
